Benzoate degradation in Listeria monocytogenes serotype 4b str. F2365
Subsystem of 265669.9 (emmamglass/PATHGENN), a genome-scale metabolic model of Listeria monocytogenes serotype 4b str. F2365. It holds 6 reactions and 9 genes.
The model file names no subsystems; reactions are grouped by the subsystem or pathway that their identifiers have in BiGG, VMH, KEGG or MetaCyc, so a group may be only a fragment of its pathway.
Identifiers like bss:BSUW23_13035 are KEGG genes, often of other species, which seem to stand in for this genome's matching genes.

reaction | equation | compartment | EC | gene rule | PMID
rxn02483_c: 4-Carboxymuconolactone carboxy-lyase | 4-Carboxymuconolactone + H+ => 3-oxoadipate-enol-lactone + CO2 | cytosol | 4.1.1.44 | bss:BSUW23_13035 or dti:Desti_1528 or mme:Marme_0104 or rsc:RCFBP_11121 | -
rxn02144_c: 4-Carboxymethylbut-3-en-4-olide enol-lactonohydrolase | 3-oxoadipate-enol-lactone + H2O <=> 3-Oxoadipate + H+ | cytosol | 3.1.1.24 | palc:A0T30_08510 or nsp:BMF81_04601 | -
rxn07602_c: 2,3-dihydroxybenzenesulfonate 2,3-dioxygenase | 3-Sulfocatechol + H2O + O2 => 2-Hydroxymuconate + 2 H+ + Sulfite | cytosol | 1.13.11.2 | lmf:LMOf2365_0677 | -
rxn02788_c: 4-oxalocrotonate tautomerase | 2-Hydroxymuconate <=> 4-Oxalocrotonate | cytosol | 5.3.2.-, 5.3.2.6 | lmf:LMOf2365_2536 | -
rxn00592_c: 2,3-Dihydroxybenzoate carboxy-lyase | 2,3-Dihydroxybenzoate + H+ => CO2 + Catechol | cytosol | 4.1.1.46 | reh:H16_B0810 | -
rxn00587_c: Catechol:oxygen 2,3-oxidoreductase(decyclizing) | Catechol + O2 => 2-Hydroxymuconic semialdehyde + H+ | cytosol | 1.13.11.2 | lmf:LMOf2365_0677 | -

Genes: bss:BSUW23_13035, dti:Desti_1528, mme:Marme_0104, rsc:RCFBP_11121, palc:A0T30_08510, nsp:BMF81_04601, lmf:LMOf2365_0677, reh:H16_B0810, lmf:LMOf2365_2536